One subsystem of AGORA 1.03 Bacteroides sp. 2_1_22, a genome-scale metabolic model of Bacteroides sp. 2_1_22: 18 reactions and 5 genes.

1. Hydrolysis of L-alanyl-L-aspartate
   L-alanyl-L-aspartate + H2O <-> L-alanine + L-aspartate(1-)  (cytosol)
   Genes: 469588.3.peg.1932 or 469588.3.peg.3235 or 469588.3.peg.4121 or 469588.3.peg.4545 or 469588.3.peg.931

2. Hydrolysis of L-alanyl-L-glutamine
   L-alanyl-L-glutamine + H2O <-> L-alanine + L-glutamine  (cytosol)
   Genes: 469588.3.peg.1932 or 469588.3.peg.3235 or 469588.3.peg.4121 or 469588.3.peg.4545 or 469588.3.peg.931

3. Hydrolysis of L-alanyl-L-glutamate
   L-alanyl-L-glutamate + H2O <-> L-alanine + L-glutamate(1-)  (cytosol)
   Genes: 469588.3.peg.1932 or 469588.3.peg.3235 or 469588.3.peg.4121 or 469588.3.peg.4545 or 469588.3.peg.931

4. Hydrolysis of L-alanylglycine
   L-alanylglycine + H2O <-> L-alanine + Glycine  (cytosol)
   Genes: 469588.3.peg.1932 or 469588.3.peg.3235 or 469588.3.peg.4121 or 469588.3.peg.4545 or 469588.3.peg.931

5. Hydrolysis of L-alanyl-L-histidine
   L-alanyl-L-histidine + H2O <-> L-alanine + L-histidine  (cytosol)
   Genes: 469588.3.peg.1932 or 469588.3.peg.3235 or 469588.3.peg.4121 or 469588.3.peg.4545 or 469588.3.peg.931

6. Hydrolysis of L-alanyl-L-leucine
   L-alanyl-L-leucine + H2O <-> L-alanine + L-leucine  (cytosol)
   Genes: 469588.3.peg.1932 or 469588.3.peg.3235 or 469588.3.peg.4121 or 469588.3.peg.4545 or 469588.3.peg.931

7. Hydrolysis of L-alanyl-L-threonine
   L-alanyl-L-threonine + H2O <-> L-alanine + L-threonine  (cytosol)
   Genes: 469588.3.peg.1932 or 469588.3.peg.3235 or 469588.3.peg.4121 or 469588.3.peg.4545 or 469588.3.peg.931

8. Hydrolysis of L-methionyl-L-alanine
   H2O + L-methionyl-L-alanine <-> L-alanine + L-methionine  (cytosol)
   Genes: 469588.3.peg.1932 or 469588.3.peg.3235 or 469588.3.peg.4121 or 469588.3.peg.4545 or 469588.3.peg.931

9. Hydrolysis of Glycyl-L-methionine
   Glycyl-L-methionine + H2O <-> Glycine + L-methionine  (cytosol)
   Genes: 469588.3.peg.1932 or 469588.3.peg.3235 or 469588.3.peg.4121 or 469588.3.peg.4545 or 469588.3.peg.931

10. Hydrolysis of Glycyl-L-asparagine
   Glycyl-L-asparagine + H2O <-> L-asparagine + Glycine  (cytosol)
   Genes: 469588.3.peg.1932 or 469588.3.peg.3235 or 469588.3.peg.4121 or 469588.3.peg.4545 or 469588.3.peg.931

11. Hydrolysis of Glycyl-L-aspartate
   Glycyl-L-aspartate + H2O <-> L-aspartate(1-) + Glycine  (cytosol)
   Genes: 469588.3.peg.1932 or 469588.3.peg.3235 or 469588.3.peg.4121 or 469588.3.peg.4545 or 469588.3.peg.931

12. Hydrolysis of Glycyl-L-glutamine
   Glycyl-L-glutamine + H2O <-> L-glutamine + Glycine  (cytosol)
   Genes: 469588.3.peg.1932 or 469588.3.peg.3235 or 469588.3.peg.4121 or 469588.3.peg.4545 or 469588.3.peg.931

13. Hydrolysis of Glycyl-L-glutamate
   Glycyl-L-glutamate + H2O <-> L-glutamate(1-) + Glycine  (cytosol)
   Genes: 469588.3.peg.1932 or 469588.3.peg.3235 or 469588.3.peg.4121 or 469588.3.peg.4545 or 469588.3.peg.931

14. Hydrolysis of Glycylleucine, EC 3.4.11.2
   Glycylleucine + H2O <-> Glycine + L-leucine  (cytosol)
   Genes: 469588.3.peg.1932 or 469588.3.peg.3235 or 469588.3.peg.4121 or 469588.3.peg.4545 or 469588.3.peg.931

15. Hydrolysis of Glycylphenylalanine, EC 3.4.11.2, 3.4.13
   Glycylphenylalanine + H2O <-> Glycine + L-phenylalanine  (cytosol)
   Genes: 469588.3.peg.1932 or 469588.3.peg.3235 or 469588.3.peg.4121 or 469588.3.peg.4545 or 469588.3.peg.931

16. Hydrolysis of Prolylglycine, EC 3.4.13.18
   Glycylproline + H2O <-> Glycine + L-proline  (cytosol)
   Genes: 469588.3.peg.1932 or 469588.3.peg.3235 or 469588.3.peg.4121 or 469588.3.peg.4545 or 469588.3.peg.931

17. Hydrolysis of Glycyl-L-tyrosine
   Glycyl-L-tyrosine + H2O <-> Glycine + L-tyrosine  (cytosol)
   Genes: 469588.3.peg.1932 or 469588.3.peg.3235 or 469588.3.peg.4121 or 469588.3.peg.4545 or 469588.3.peg.931

18. Gly-Cys aminopeptidase
   Gly-Cys + H2O -> L-cysteine + Glycine  (cytosol)
   Genes: 469588.3.peg.1932 or 469588.3.peg.3235 or 469588.3.peg.4121 or 469588.3.peg.4545 or 469588.3.peg.931

Genes: 469588.3.peg.1932, 469588.3.peg.3235, 469588.3.peg.4121, 469588.3.peg.4545, 469588.3.peg.931

Subsystem: Peptide metabolism